Pantothenate and CoA biosynthesis in Arabidopsis thaliana
Subsystem of Model Exported from COBRA Toolbox (emilpaulitz/PCM), a genome-scale metabolic model of Arabidopsis thaliana. It holds 7 reactions and 9 genes.

1. L-Valine:2-oxoglutarate aminotransferase (R01214), EC 2.6.1.42
   alpha-Ketoglutarate, 2-Oxoglutarate + L-Valine <=> Glutamate + 3-Methyl-2-oxobutanoate  (chloroplast)
   Genes: GH714_016044 or lcl_JAAGAX010000013.1_prot_KAF2295642.1_3154 or lcl_JAAGAX010000018.1_prot_KAF2283812.1_1502
   Rhea 24813, 24814; KEGG R01214; MetaNetX MNXR96230

2. (R)-2,3-Dihydroxy-3-methylbutanoate hydro-lyase (R04441), EC 4.2.1.9
   (R)-2,3-dihydroxy-3-methylbutanoate <=> H2O, water + 3-Methyl-2-oxobutanoate  (chloroplast)
   Rhea 20936, 20937; KEGG R04441; MetaNetX MNXR97358

3. 3-aminopropanal:NAD+ oxidoreductase (R00904), EC 1.2.1.19, 1.2.1.3, 1.2.1.5
   H2O, water + NAD+ + 3-Aminopropanal => NADH + H+, proton + beta-Alanine  (chloroplast)
   Genes: ALDH3I1 [At4g34240] or ALDH10A8 [At1g74920]
   Rhea 30695, 30696; KEGG R00904; MetaNetX MNXR152952
   Note: Imported from aragem model, gpr from Uniprot

4. (R)-2,3-dihydroxy-3-methylbutanoate:NADP+ oxidoreductase (isomerizing) (R04439), EC 1.1.1.86
   NADP+ + (R)-2,3-dihydroxy-3-methylbutanoate <=> NADPH + H+, proton + 2-Acetolactate  (chloroplast)
   Genes: lcl_JAAGAX010000008.1_prot_KAF2305308.1_1766 or lcl_JAAGAX010000009.1_prot_KAF2303044.1_1521 or lcl_JAAGAX010000009.1_prot_KAF2303046.1_1650
   Rhea 22068, 22069; KEGG R04439; MetaNetX MNXR173045

5. 5,6-Dihydrouracil:NADP+ oxidoreductase (R00978), EC 1.3.1.2
   NADP+ + 5,6-Dihydrouracil <=> NADPH + H+, proton + Uracil  (chloroplast)
   Genes: PYD1 [At3g17810]
   Rhea 18093, 18094; KEGG R00978; MetaNetX MNXR198955

6. 3-ureidopropanoate amidohydrolase (R00905), EC 3.5.1.6
   H2O, water + H+, proton + 3-Ureidopropionate => CO2, carbon dioxide + Ammonia + beta-Alanine  (chloroplast)
   Genes: unknown gene
   Rhea 11184, 11185; KEGG R00905; MetaNetX MNXR96347
   Note: Evidence and GPR from Uniprot or BRENDA

7. 5,6-dihydrouracil amidohydrolase (R02269), EC 3.5.2.2
   H2O, water + 5,6-Dihydrouracil <=> 3-Ureidopropionate  (chloroplast)
   Genes: unknown gene
   Rhea 16121, 16122; KEGG R02269; MetaNetX MNXR97432
   Note: Evidence and GPR from Uniprot or BRENDA